One subsystem of Gut microbiome atlas model msp_0172, a genome-scale metabolic model of Ruthenibacterium lactatiformans (metagenomic species pangenome msp_0172): 12 reactions.
The model file names no subsystems; reactions are grouped by the subsystem or pathway that their identifiers have in BiGG, VMH, KEGG or MetaCyc, so a group may be only a fragment of its pathway.

reaction | equation | compartment | EC | gene rule | PMID
rxn00735 | NADH + CO2 + 2-Oxobutyrate ⇌ NAD + D-erythro-3-Methylmalate | cytosol | 1.1.1.85 | - | -
rxn02751 | H2O + Citraconate ⇌ D-erythro-3-Methylmalate | cytosol | - | - | -
3-Carboxy-3-hydroxy-4-methylpentanoate 3-methyl-2-oxobutanoate-lyase | H2O + Acetyl-CoA + 3-Methyl-2-oxobutanoate → CoA + H+ + 2-Isopropylmalate | cytosol | 2.3.3.13, 4.1.3.12 | - | -
2-Isopropylmalate hydro-lyase | 2-Isopropylmalate ⇌ H2O + 2-Isopropylmaleate | cytosol | 4.2.1.33 | - | -
3-Isopropylmalate hydro-lyase | 3-Isopropylmalate ⇌ H2O + 2-Isopropylmaleate | cytosol | 4.2.1.33 | - | -
(R)-2-Methylmalate hydro-lyase | D-Citramalate ⇌ H2O + Citraconate | cytosol | 4.2.1.35 | - | -
3-Isopropylmalate:NAD+ oxidoreductase | NAD + 3-Isopropylmalate ⇌ NADH + H+ + 2-isopropyl-3-oxosuccinate | cytosol | 1.1.1.85 | - | -
(R)-2,3-Dihydroxy-3-methylbutanoate:NADP+ oxidoreductase | NADPH + H+ + 2-Oxo-3-hydroxyisovalerate → NADP + 2,3-Dihydroxy-isovalerate | cytosol | 1.1.1.86 | - | -
2-aceto-2-hydroxybutanoate synthase | Pyruvate + H+ + 2-Oxobutyrate → CO2 + 2-Aceto-2-hydroxybutanoate | cytosol | 4.1.3.18 | - | -
(S)-2-Aceto-2-hydroxybutanoate:NADP+ oxidoreductase (isomerizing) | 2-Aceto-2-hydroxybutanoate ⇌ (R)-3-Hydroxy-3-methyl-2-oxopentanoate | cytosol | 1.1.1.86, 5.4.99.3 | - | -
(R)-2,3-Dihydroxy-3-methylpentanoate:NADP+ oxidoreductase | NADPH + H+ + (R)-3-Hydroxy-3-methyl-2-oxopentanoate → NADP + 2,3-Dihydroxy-3-methylvalerate | cytosol | 1.1.1.86 | - | -
(R)-2,3-Dihydroxy-3-methylpentanoate hydro-lyase | 2,3-Dihydroxy-3-methylvalerate → H2O + 3MOP | cytosol | 4.2.1.9 | - | -

Subsystem: Valine, leucine and isoleucine biosynthesis